# Cardiolipin Biosynthesis CL(8:0/12:0/17:0/24:0) (SMP0227130)

Organism: Homo sapiens
Category: Metabolite Pathway / Metabolic

## Description
Cardiolipin (CL) is an important component of the inner mitochondrial membrane where it constitutes about 20% of the total lipid composition. It is essential for the optimal function of numerous enzymes that are involved in mitochondrial energy metabolism (Wikipedia). Cardiolipin biosynthesis occurs mainly in the mitochondria, but there also exists an alternative synthesis route for CDP-diacylglycerol that takes place in the endoplasmic reticulum. This second route may supplement this pathway. All membrane-localized enzymes are coloured dark green in the image. First, dihydroxyacetone phosphate (or glycerone phosphate) from glycolysis is used by the cytosolic enzyme glycerol-3-phosphate dehydrogenase [NAD(+)] to synthesize sn-glycerol 3-phosphate. Second, the mitochondrial outer membrane enzyme glycerol-3-phosphate acyltransferase esterifies an acyl-group to the sn-1 position of sn-glycerol 3-phosphate to form 1-acyl-sn-glycerol 3-phosphate (lysophosphatidic acid or LPA). Third, the enzyme 1-acyl-sn-glycerol-3-phosphate acyltransferase converts LPA into phosphatidic acid (PA or 1,2-diacyl-sn-glycerol 3-phosphate) by esterifying an acyl-group to the sn-2 position of the glycerol backbone. PA is then transferred to the inner mitochondrial membrane to continue cardiolipin synthesis. Fourth, magnesium-dependent phosphatidate cytidylyltransferase catalyzes the conversion of PA into CDP-diacylglycerol. Fifth, CDP-diacylglycerol--glycerol-3-phosphate 3-phosphatidyltransferase synthesizes phosphatidylglycerophosphate (PGP). Sixth, phosphatidylglycerophosphatase and protein-tyrosine phosphatase dephosphorylates PGP to form phosphatidylglycerol (PG). Last, cardiolipin synthase catalyzes the synthesis of cardiolipin by transferring a phosphatidyl group from a second CDP-diacylglycerol to PG. It requires a divalent metal cation cofactor.

## References
PMID 16678169, PMID 21173190, PMID 22409430, PMID 16460752, PMID 24549054, PMID 7772607, PMID 14702039, PMID 17974005